Carotenoid biosynthesis in Rhodothermus marinus DSM 4252
Subsystem of KBase model GCF_000024845.1, a genome-scale metabolic model of Rhodothermus marinus DSM 4252. It holds 3 reactions and 1 gene.
The model file names no subsystems; reactions are grouped by the subsystem or pathway that their identifiers have in BiGG, VMH, KEGG or MetaCyc, so a group may be only a fragment of its pathway.

reaction | equation | compartment | EC | gene rule | PMID
rxn01489_c0: Geranylgeranyl-diphosphate:geranylgeranyl-diphosphate geranylgeranyltransferase | 2 Geranylgeranyl diphosphate => PPi + H+ + Prephytoene diphosphate | cytosol | 2.5.1.32, 2.5.1.99 | RMAR_RS14595 | -
rxn02945_c0: prephytoene diphosphate:geranylgeranyl-diphosphate geranylgeranyltransferase | Prephytoene diphosphate => PPi + H+ + 15-cis-Phytoene | cytosol | 2.5.1.32 | RMAR_RS14595 | -
rxn05031_c0: prephytoene diphosphate:geranylgeranyl-diphosphate geranylgeranyltransferase | Prephytoene diphosphate => PPi + H+ + Phytoene | cytosol | 2.5.1.32 | RMAR_RS14595 | -